One subsystem of 37923.24 (emmamglass/ProbioticsAndWomensHealth), a genome-scale metabolic model of Rothia kristinae: 3 reactions and 3 genes.
The model file names no subsystems; reactions are grouped by the subsystem or pathway that their identifiers have in BiGG, VMH, KEGG or MetaCyc, so a group may be only a fragment of its pathway.
Identifiers like gcr:GcLGCM259_1388 are KEGG genes, often of other species, which seem to stand in for this genome's matching genes.

1. Acyl-Coa Oxidase, EC 1.3.3.6
   Myristoyl-CoA + O2 → H2O2 + (2E)-Tetradecenoyl-CoA  (cytosol)
   Genes: gcr:GcLGCM259_1388 or cdo:CDOO_09020

2. Acyl-Coa Oxidase, EC 1.3.3.6
   O2 + Palmitoyl-CoA → H2O2 + (2E)-Hexadecenoyl-CoA  (cytosol)
   Genes: gcr:GcLGCM259_1388 or cdo:CDOO_09020

3. Acyl-Coa Oxidase, EC 1.3.3.6
   Hexanoyl-CoA + O2 → H2O2 + (2E)-Hexenoyl-CoA  (cytosol)
   Genes: gcr:GcLGCM259_1388 or cdo:CDOO_09020 or metu:GNH96_04830

Genes: gcr:GcLGCM259_1388, cdo:CDOO_09020, metu:GNH96_04830

Subsystem: fatty acid beta-oxidation II (peroxisome)